AGORA2 Streptococcus pneumoniae SPN021198: Glycolysis/gluconeogenesis
Organism: Streptococcus pneumoniae SPN021198
30 reactions and 31 genes.

1. 6-phospho-beta-glucosidase (6PHBG), EC 3.2.1.86
   H2O + Salicin 6-phosphate -> 2-(Hydroxymethyl)phenol + D-Glucose 6-phosphate  (cytosol)
   Genes: SPN021198_RS06785 or SPN021198_RS07490 or SPN021198_RS08610

2. alpha-D-Glucose 6-phosphate ketol-isomerase (G6PI), EC 5.3.1.9
   D-Glucose 6-phosphate <-> beta-D-glucose 6-phosphate  (cytosol)
   Genes: SPN021198_RS11155

3. beta-D-Glucose 6-phosphate ketol-isomerase (G6PI3), EC 5.3.1.9
   beta-D-glucose 6-phosphate <-> D-Fructose 6-phosphate  (cytosol)
   Genes: SPN021198_RS11155

4. Phosphofructokinase (PFK), EC 2.7.1.11
   ATP + D-Fructose 6-phosphate -> ADP + D-Fructose 1,6-bisphosphate + H+  (cytosol)
   Genes: 869308.3.1130_22.peg

5. Fructose-Bisphosphate Aldolase (FBA), EC 4.1.2.13
   D-Fructose 1,6-bisphosphate <-> Dihydroxyacetone phosphate + Glyceraldehyde 3-phosphate  (cytosol)
   Genes: 869308.3.1413_5.peg

6. Triose-Phosphate Isomerase (TPI), EC 5.3.1.1
   Dihydroxyacetone phosphate <-> Glyceraldehyde 3-phosphate  (cytosol)
   Genes: 869308.3.492_45.peg

7. glyceraldehyde-3-phosphate dehydrogenase (NADP+) irreversible (D_GLY3PRi)
   Glyceraldehyde 3-phosphate + H2O + NADP+ -> 3-Phospho-D-glycerate + 2 H+ + NADPH  (cytosol)
   Genes: SPN021198_RS04845

8. Phosphoglycerate Kinase (PGK), EC 2.7.2.3
   3-Phospho-D-glycerate + ATP <-> 3-Phospho-D-glyceroyl phosphate + ADP  (cytosol)
   Genes: 869308.3.1509_30.peg

9. Glyceraldehyde-3-Phosphate Dehydrogenase (GAPD), EC 1.2.1.12, 1.2.1.59
   Glyceraldehyde 3-phosphate + NAD+ + phosphate <-> 3-Phospho-D-glyceroyl phosphate + H+ + NADH  (cytosol)

10. D-Glyceraldehyde-3-phosphate:NADP+ oxidoreductase(phosphorylating) (GAPD_NADP), EC 1.2.1.13, 1.2.1.59
   Glyceraldehyde 3-phosphate + NADP+ + phosphate <-> 3-Phospho-D-glyceroyl phosphate + H+ + NADPH  (cytosol)
   Genes: 869308.3.889_12.peg

11. Phosphoglycerate Mutase (PGM), EC 5.4.2.1, 5.4.2.11, 5.4.2.12
   D-Glycerate 2-phosphate <-> 3-Phospho-D-glycerate  (cytosol)
   Genes: 869308.3.411_33.peg

12. Glucose-6-Phosphate Isomerase (PGI), EC 5.3.1.9
   D-Glucose 6-phosphate <-> D-Fructose 6-phosphate  (cytosol)
   Genes: 869308.3.2178_27.peg

13. Phosphoglucomutase (PGMT), EC 5.4.2.2, 5.4.2.5, 5.4.2.8
   D-Glucose 1-phosphate <-> D-Glucose 6-phosphate  (cytosol)
   Genes: SPN021198_RS08370 or SPN021198_RS03270

14. Salicin 6 phosphate glucohydrolase (6PHBG2), EC 3.2.1.86
   H2O + Salicin 6-phosphate -> 2-(Hydroxymethyl)phenol + beta-D-glucose 6-phosphate  (cytosol)
   Genes: SPN021198_RS08610 or SPN021198_RS07490 or SPN021198_RS06785

15. Arbutin 6-phosphate glucohydrolase (AB6PGH), EC 3.2.1.86
   Arbutin 6-phosphate + H2O -> D-Glucose 6-phosphate + Hydroquinone  (cytosol)
   Genes: SPN021198_RS08610 or SPN021198_RS07490 or SPN021198_RS06785

16. Arbutin 6-phosphate glucohydrolase (AB6PGH2), EC 3.2.1.86
   Arbutin 6-phosphate + H2O -> beta-D-glucose 6-phosphate + Hydroquinone  (cytosol)
   Genes: SPN021198_RS06785 or SPN021198_RS07490 or SPN021198_RS08610

17. Acetyl Coenzyme A Synthetase (ACS), EC 6.2.1.1
   Acetate + ATP + CoA -> Acetyl-CoA + AMP + Diphosphate  (cytosol)

18. pyruvate dehydrogenase (dihydrolipoamide) reversible (PDHbr), EC 2.3.1.12
   S-Acetyldihydrolipoamide + CoA <-> Acetyl-CoA + dihydrolipoamide  (cytosol)
   Genes: SPN021198_RS04730

19. pyruvate dehydrogenase (dihydrolipoamide dehydrogenase) (PDHc), EC 1.8.1.4
   dihydrolipoamide + NAD+ -> H+ + lipoamide + NADH  (cytosol)
   Genes: SPN021198_RS04735 or SPN021198_RS02825

20. alcohol dehydrogenase (ethanol) (ALCD2x), EC 1.1.1.1, 1.1.1.71
   Ethanol + NAD+ <-> Acetaldehyde + H+ + NADH  (cytosol)
   Genes: SPN021198_RS01550 or SPN021198_RS00375 or SPN021198_RS08670

21. 6-phospho-beta-glucosidase (BGLA1), EC 3.2.1.86
   6-Phospho-beta-D-glucosyl-(1,4)-D-glucose + H2O -> D-Glucose 6-phosphate + D-glucose  (cytosol)
   Genes: SPN021198_RS08610 or SPN021198_RS07490 or SPN021198_RS06785

22. aldose 1-epimerase (glucose), reversible (GALM1r), EC 5.1.3.3
   beta D-glucose <-> D-glucose  (cytosol)
   Genes: SPN021198_RS09710

23. Hexokinase (D-Glucose:ATP) (HEX1), EC 2.7.1.1, 2.7.1.2
   ATP + D-glucose -> ADP + D-Glucose 6-phosphate + H+  (cytosol)
   Genes: SPN021198_RS07050

24. Enolase (ENO), EC 4.2.1.11
   D-Glycerate 2-phosphate <-> H2O + Phosphoenolpyruvate  (cytosol)
   Genes: 869308.3.880_3.peg or 869308.3.967_3.peg

25. Pyruvate Kinase (PYK), EC 2.7.1.40
   ADP + H+ + Phosphoenolpyruvate -> ATP + Pyruvate  (cytosol)
   Genes: 869308.3.1129_36.peg

26. L-Lactate Dehydrogenase (LDH_L), EC 1.1.1.27
   L-lactate + NAD+ <-> H+ + NADH + Pyruvate  (cytosol)
   Genes: SPN021198_RS04475

27. fructose-1-phosphate kinase (FRUK), EC 2.7.1.56
   ATP + D-Fructose 1-phosphate -> ADP + D-Fructose 1,6-bisphosphate + H+  (cytosol)
   Genes: SPN021198_RS06090 and SPN021198_RS04605

28. glucose-1-phosphate adenylyltransferase (GLGC), EC 2.7.7.27
   ATP + D-Glucose 1-phosphate + H+ -> ADP alpha-D-glucoside(2-) + Diphosphate  (cytosol)
   Genes: SPN021198_RS04830 and SPN021198_RS04835

29. ATPD-glucose 6-phosphotransferase (HEXb), EC 2.7.1.1
   ATP + beta D-glucose -> ADP + beta-D-glucose 6-phosphate + H+  (cytosol)
   Genes: SPN021198_RS07050

30. Phosphofructokinase (PFK_2), EC 2.7.1.11
   ATP + D-Tagatose 6-phosphate -> ADP + H+ + D-Tagatose 1,6-biphosphate  (cytosol)
   Genes: (SPN021198_RS06090 and SPN021198_RS04605) or SPN021198_RS05980